Tyrosine metabolism in an organism or community that the file does not name
Subsystem of FNED7-bin-5 (celawson87/reverseEcology), a genome-scale metabolic model of an organism or community that the file does not name. It holds 4 reactions and 4 genes.
The model file names no subsystems; reactions are grouped by the subsystem or pathway that their identifiers have in BiGG, VMH, KEGG or MetaCyc, so a group may be only a fragment of its pathway.

1. L tyrosine carboxy lyase tyramine forming (rxn00529_c), EC 4.1.1.25, 4.1.1.28
   H+ + L-Tyrosine → CO2 + Tyramine  (cytosol)
   Genes: FNED7-bin-5_CDS_1296

2. 3 4 Dihydroxy L phenylalanine carboxy lyase (rxn01499_c), EC 4.1.1.25, 4.1.1.28
   H+ + L-Dopa ⇌ CO2 + Dopamine  (cytosol)
   Genes: FNED7-bin-5_CDS_1296

3. 5-Oxopent-3-ene-1,2,5-tricarboxylate carboxy-lyase (rxn03041_c), EC 4.1.1.68
   H+ + 5-Carboxy-2-oxohept-3-enedioate → CO2 + 2-Hydroxyhepta-2,4-dienedioate  (cytosol)
   Genes: FNED7-bin-5_CDS_2296

4. 3,4-Dihydroxyphenylethyleneglycol:NAD+ oxidoreductase (rxn03333_c), EC 1.1.1.1
   NAD + 3,4-Dihydroxyphenylethyleneglycol ⇌ NADH + H+ + 3,4-Dihydroxymandelaldehyde  (cytosol)
   Genes: FNED7-bin-5_CDS_2310 or FNED7-bin-5_CDS_1172